Nucleotide salvage pathway in Clostridium sp. SY8519
Subsystem of AGORA 1.03 Clostridium sp. SY8519, a genome-scale metabolic model of Clostridium sp. SY8519. It holds 3 reactions and 2 genes.

- Guanine + 5-Phospho-alpha-D-ribose 1-diphosphate → GMP + Diphosphate in the cytosol. Guanine Phosphoribosyltransferase (EC 2.4.2.22, 2.4.2.7, 2.4.2.8), encoded by 1042156.7.peg.1249.
- Hypoxanthine + 5-Phospho-alpha-D-ribose 1-diphosphate → IMP + Diphosphate in the cytosol. Hypoxanthine Phosphoribosyltransferase (Hypoxanthine) (EC 2.4.2.8), encoded by 1042156.7.peg.1249.
- 5-Phospho-alpha-D-ribose 1-diphosphate + uracil → Diphosphate + UMP in the cytosol. uracil phosphoribosyltransferase (EC 2.4.2.9), encoded by 1042156.7.peg.1501.